One subsystem of SRR9220478.asm1 (Gibbons-Lab/2021_microbiome_course_data), a genome-scale metabolic model of an organism or community that the file does not name: 41 reactions and 26 genes.
The model file names no subsystems; reactions are grouped by the subsystem or pathway that their identifiers have in BiGG, VMH, KEGG or MetaCyc, so a group may be only a fragment of its pathway.

1. 3-hydroxyacyl-[acyl-carrier-protein] dehydratase (n-C8:0), EC 2.3.1.-, 2.3.1.85, 2.3.1.86, 4.2.1.58, 4.2.1.59, 4.2.1.61
   (R)-3-Hydroxyoctanoyl-[acyl-carrier protein] => H2O + Trans-Oct-2-enoyl-[acyl-carrier protein]  (cytosol)
   Genes: k141_43_21

2. Enoyl-[acyl-carrier-protein] reductase (NADH) (n-C8:0), EC 2.3.1.-
   H+ + NADH + Trans-Oct-2-enoyl-[acyl-carrier protein] => NAD+ + Octanoyl-ACP (n-C8:0ACP)  (cytosol)
   Genes: k141_46_168

3. Fatty-acyl-ACP hydrolase, EC 3.1.2.21
   H2O + Octanoyl-ACP (n-C8:0ACP) => Acyl carrier protein + H+ + Octanoate (n-C8:0)  (cytosol)

4. Acyl-[acyl-carrier-protein] synthetase  (n-C14:1), EC 6.2.1.20
   Acyl carrier protein + ATP + Tetradecenoate (n-C14:1) => AMP + Diphosphate + Cis-tetradec-7-enoyl-[acyl-carrier protein] (n-C14:1)  (cytosol)
   Genes: k141_10_72

5. Acyl-[acyl-carrier-protein] synthetase  (n-C16:1)
   Acyl carrier protein + ATP + Hexadecenoate (n-C16:1) => AMP + Cis-hexadec-9-enoyl-[acyl-carrier protein] (n-C16:1) + Diphosphate  (cytosol)
   Genes: k141_10_72

6. Acyl-[acyl-carrier-protein] synthetase  (n-C12:0), EC 6.2.1.
   Acyl carrier protein + ATP + Dodecanoate (n-C12:0) => AMP + Dodecanoyl-ACP (n-C12:0ACP) + Diphosphate  (cytosol)
   Genes: k141_10_72

7. Acyl-[acyl-carrier-protein] synthetase  (n-C8:0), EC 6.2.1.
   Acyl carrier protein + ATP + Octanoate (n-C8:0) => AMP + Octanoyl-ACP (n-C8:0ACP) + Diphosphate  (cytosol)
   Genes: k141_10_72

8. Enoyl-[acyl-carrier-protein] reductase (NADPH) (n-C8:0), EC 2.3.1.86
   H+ + NADPH + Trans-Oct-2-enoyl-[acyl-carrier protein] => NADP+ + Octanoyl-ACP (n-C8:0ACP)  (cytosol)
   Genes: k141_46_168

9. D-alanine-D-alanine ligase (reversible), EC 6.3.2.4
   2 D-Alanine + ATP <=> ADP + D-Alanyl-D-alanine + H+ + Phosphate  (cytosol)
   Genes: k141_27_73

10. UDP-N-acetylmuramoyl-L-alanyl-D-glutamyl-meso-2,6-diaminopimeloyl-D-alanyl-D-alanine synthetase, EC 6.3.2.10
   D-Alanyl-D-alanine + ATP + UDP-N-acetylmuramoyl-L-alanyl-D-gamma-glutamyl-meso-2,6-diaminopimelate => ADP + H+ + Phosphate + UDP-N-acetylmuramoyl-L-alanyl-D-glutamyl-meso-2,6-diaminopimeloyl-D-alanyl-D-alanine  (cytosol)
   Genes: k141_27_72

11. Phospho-N-acetylmuramoyl-pentapeptide-transferase (meso-2,6-diaminopimelate), EC 2.7.8.13
   Undecaprenyl phosphate + UDP-N-acetylmuramoyl-L-alanyl-D-glutamyl-meso-2,6-diaminopimeloyl-D-alanyl-D-alanine => Undecaprenyl-diphospho-N-acetylmuramoyl-L-alanyl-D-glutamyl-meso-2,6-diaminopimeloyl-D-alanyl-D-alanine + UMP  (cytosol)
   Genes: k141_48_51

12. UDP-N-acetylglucosamine-N-acetylmuramyl-(pentapeptide)pyrophosphoryl-undecaprenol N-acetylglucosamine transferase, EC 2.4.1.227
   UDP-N-acetyl-D-glucosamine + Undecaprenyl-diphospho-N-acetylmuramoyl-L-alanyl-D-glutamyl-meso-2,6-diaminopimeloyl-D-alanyl-D-alanine => H+ + Undecaprenyl-diphospho-N-acetylmuramoyl-(N-acetylglucosamine)-L-ala-D-glu-meso-2,6-diaminopimeloyl-D-ala-D-ala + UDP  (cytosol)
   Genes: k141_48_53

13. Fatty-acid-CoA ligase (dodecanoate transport via vectoral Co-A coupling)
   ATP [cytosol] + CoA [cytosol] + Dodecanoate (n-C12:0) [periplasm] + H+ [periplasm] => AMP [cytosol] + Dodecanoyl-CoA (n-C12:0CoA) [cytosol] + H+ [cytosol] + Diphosphate [cytosol]
   Genes: k141_46_10 or k141_48_9

14. Fatty-acid-CoA thioesterase (dodecanoate), EC 3.1.2.2
   Dodecanoyl-CoA (n-C12:0CoA) + H2O => CoA + Dodecanoate (n-C12:0) + H+  (cytosol)

15. Fatty-acid-CoA ligase (tetradecanoate transport via vectoral Co-A coupling)
   ATP [cytosol] + CoA [cytosol] + H+ [periplasm] + Tetradecanoate (n-C14:0) [periplasm] => AMP [cytosol] + H+ [cytosol] + Diphosphate [cytosol] + Tetradecanoyl-CoA (n-C14:0CoA) [cytosol]
   Genes: k141_46_10 or k141_48_9

16. Fatty-acid-CoA thioesterase (tetradecanoate), EC 3.1.2.2
   H2O + Tetradecanoyl-CoA (n-C14:0CoA) => CoA + H+ + Tetradecanoate (n-C14:0)  (cytosol)

17. Fatty-acid-CoA ligase (tetradecenoate transport via vectoral Co-A coupling)
   ATP [cytosol] + CoA [cytosol] + H+ [periplasm] + Tetradecenoate (n-C14:1) [periplasm] => AMP [cytosol] + H+ [cytosol] + Diphosphate [cytosol] + Tetradecenoyl-CoA (n-C14:1CoA) [cytosol]
   Genes: k141_46_10 or k141_48_9

18. Fatty-acid-CoA thioesterase (tetradecenoate)
   H2O + Tetradecenoyl-CoA (n-C14:1CoA) => CoA + H+ + Tetradecenoate (n-C14:1)  (cytosol)

19. Fatty-acid-CoA ligase (hexadecanoate transport via vectoral Co-A coupling)
   ATP [cytosol] + CoA [cytosol] + H+ [periplasm] + Hexadecanoate (n-C16:0) [periplasm] => AMP [cytosol] + H+ [cytosol] + Palmitoyl-CoA (n-C16:0CoA) [cytosol] + Diphosphate [cytosol]
   Genes: k141_46_10 or k141_48_9

20. Fatty-acid-CoA thioesterase (hexadecanoate), EC 3.1.2.2, 3.1.2.22
   H2O + Palmitoyl-CoA (n-C16:0CoA) => CoA + H+ + Hexadecanoate (n-C16:0)  (cytosol)

21. Fatty-acid-CoA ligase (hexadecenoate transport via vectoral Co-A coupling)
   ATP [cytosol] + CoA [cytosol] + H+ [periplasm] + Hexadecenoate (n-C16:1) [periplasm] => AMP [cytosol] + H+ [cytosol] + Hexadecenoyl-CoA (n-C16:1CoA) [cytosol] + Diphosphate [cytosol]
   Genes: k141_46_10 or k141_48_9

22. Fatty-acid-CoA thioesterase (hexadecenoate)
   H2O + Hexadecenoyl-CoA (n-C16:1CoA) => CoA + H+ + Hexadecenoate (n-C16:1)  (cytosol)

23. Fatty-acid-CoA ligase (octadecanoate transport via vectoral Co-A coupling)
   ATP [cytosol] + CoA [cytosol] + H+ [periplasm] + Octadecanoate (n-C18:0) [periplasm] => AMP [cytosol] + H+ [cytosol] + Diphosphate [cytosol] + Stearoyl-CoA (n-C18:0CoA) [cytosol]
   Genes: k141_46_10 or k141_48_9

24. Fatty-acid-CoA thioesterase (octadecanoate), EC 3.1.2.2
   H2O + Stearoyl-CoA (n-C18:0CoA) => CoA + H+ + Octadecanoate (n-C18:0)  (cytosol)

25. Fatty-acid-CoA ligase (octadecenoate transport via vectoral Co-A coupling)
   ATP [cytosol] + CoA [cytosol] + H+ [periplasm] + Octadecenoate (n-C18:1) [periplasm] => AMP [cytosol] + H+ [cytosol] + Octadecenoyl-CoA (n-C18:1CoA) [cytosol] + Diphosphate [cytosol]
   Genes: k141_46_10 or k141_48_9

26. Fatty-acid-CoA thioesterase (octadecenoate)
   H2O + Octadecenoyl-CoA (n-C18:1CoA) => CoA + H+ + Octadecenoate (n-C18:1)  (cytosol)

27. Fatty-acid-CoA ligase (hexanoate transport via vectoral Co-A coupling)
   ATP [cytosol] + CoA [cytosol] + H+ [periplasm] + Hexanoate (n-C6:0) [periplasm] => AMP [cytosol] + H+ [cytosol] + Hexanoyl-CoA (n-C6:0CoA) [cytosol] + Diphosphate [cytosol]
   Genes: k141_46_10 or k141_48_9

28. Glucosamine-1-phosphate N-acetyltransferase, EC 2.3.1.157, 2.3.1.4
   Acetyl-CoA + D-Glucosamine 1-phosphate => N-Acetyl-D-glucosamine 1-phosphate + CoA + H+  (cytosol)
   Genes: k141_19_97

29. UDP-N-acetylglucosamine diphosphorylase, EC 2.7.7.23
   N-Acetyl-D-glucosamine 1-phosphate + H+ + UTP => Diphosphate + UDP-N-acetyl-D-glucosamine  (cytosol)
   Genes: k141_19_97

30. UDP-N-acetylglucosamine 1-carboxyvinyltransferase, EC 2.5.1.7
   Phosphoenolpyruvate + UDP-N-acetyl-D-glucosamine => Phosphate + UDP-N-acetyl-3-O-(1-carboxyvinyl)-D-glucosamine  (cytosol)
   Genes: k141_8_158 or k141_8_36

31. UDP-N-acetylenolpyruvoylglucosamine reductase, EC 1.3.1.98
   H+ + NADPH + UDP-N-acetyl-3-O-(1-carboxyvinyl)-D-glucosamine => NADP+ + UDP-N-acetylmuramate  (cytosol)
   Genes: k141_6_13

32. UDP-N-acetylmuramoyl-L-alanine synthetase, EC 6.3.2.8
   L-Alanine + ATP + UDP-N-acetylmuramate => ADP + H+ + Phosphate + UDP-N-acetylmuramoyl-L-alanine  (cytosol)
   Genes: k141_37_233

33. UDP-N-acetylmuramoyl-L-alanyl-D-glutamate synthetase, EC 6.3.2.9
   ATP + D-Glutamate + UDP-N-acetylmuramoyl-L-alanine => ADP + H+ + Phosphate + UDP-N-acetylmuramoyl-L-alanyl-D-glutamate  (cytosol)
   Genes: k141_48_52

34. UDP-N-acetylmuramoyl-L-alanyl-D-glutamyl-meso-2,6-diaminopimelate synthetase, EC 6.3.2.13
   Meso-2,6-Diaminoheptanedioate + ATP + UDP-N-acetylmuramoyl-L-alanyl-D-glutamate => ADP + H+ + Phosphate + UDP-N-acetylmuramoyl-L-alanyl-D-gamma-glutamyl-meso-2,6-diaminopimelate  (cytosol)
   Genes: k141_27_72 or k141_45_52

35. UTP-glucose-1-phosphate uridylyltransferase (irreversible), EC 2.7.7.64, 2.7.7.9
   D-Glucose 1-phosphate + H+ + UTP => Diphosphate + UDPglucose  (cytosol)
   Genes: k141_36_81 or k141_48_87 or k141_8_189 or (k141_36_81 and k141_8_189)

36. Glutamine-fructose-6-phosphate transaminase, EC 2.6.1.16
   D-Fructose 6-phosphate + L-Glutamine => D-Glucosamine 6-phosphate + L-Glutamate  (cytosol)
   Genes: k141_36_74 or k141_37_300

37. Phosphoglucosamine mutase, EC 5.4.2.10
   D-Glucosamine 1-phosphate <=> D-Glucosamine 6-phosphate  (cytosol)
   Genes: k141_37_303

38. Glutamate racemase, EC 5.1.1.3
   D-Glutamate <=> L-Glutamate  (cytosol)
   Genes: k141_46_174

39. Myo-inositol 1-phosphatase, EC 3.1.3.25
   H2O + 1D-myo-Inositol 1-phosphate => Myo-Inositol + Phosphate  (cytosol)
   Genes: k141_26_8

40. Undecaprenyl-diphosphatase
   H2O + Undecaprenyl diphosphate => H+ + Phosphate + Undecaprenyl phosphate  (cytosol)
   Genes: k141_26_30 or k141_45_61

41. Undecaprenyl-diphosphatase (periplasm)
   H2O + Undecaprenyl diphosphate => H+ + Phosphate + Undecaprenyl phosphate  (extracellular space)
   Genes: k141_26_30

Genes: k141_43_21, k141_10_72, k141_27_73, k141_46_168, k141_46_10, k141_48_9, k141_19_97, k141_36_81, k141_48_87, k141_8_189, k141_36_74, k141_37_300, k141_46_174, k141_26_8, k141_48_51, k141_37_303, k141_27_72, k141_45_52, k141_8_158, k141_8_36, k141_48_53, k141_48_52, k141_37_233, k141_6_13, k141_26_30, k141_45_61

Subsystem: Cell Envelope Biosynthesis